# Benzoate degradation - Alteromonas sp. Mex14
KEGG pathway altm00362
Organism: Alteromonas sp. Mex14 (Prokaryotes > Bacteria > other Gammaproteobacteria > Alteromonas)
Derived from the reference map by orthology, which does not show that the pathway is active here.
Only part of this genome's gene assignments is listed here.
Class: Metabolism > Xenobiotics biodegradation and metabolism

Reactions:
  3-Hydroxypimeloyl-CoA => 3-Oxopimeloyl-CoA. 3-Hydroxypimeloyl-CoA + NAD+ <=> 3-Oxopimeloyl-CoA + NADH + H+ (R05305, EC 1.1.1.35). Catalysed by 3-hydroxyacyl-CoA dehydrogenase / enoyl-CoA hydratase / 3-hydroxybutyryl-CoA epimerase: BM527_06175.
  Crotonoyl-CoA => (S)-3-Hydroxybutanoyl-CoA. (S)-3-Hydroxybutanoyl-CoA <=> Crotonoyl-CoA + H2O (R03026, EC 4.2.1.17). Catalysed by 3-hydroxyacyl-CoA dehydrogenase / enoyl-CoA hydratase / 3-hydroxybutyryl-CoA epimerase: BM527_06175.
